SR_LR_Cellulose (itsamit/BovineGut): Alanine, aspartate and glutamate metabolism
Organism: an organism or community that the file does not name
33 reactions and 37 genes.
The model file names no subsystems; reactions are grouped by the subsystem or pathway that their identifiers have in BiGG, VMH, KEGG or MetaCyc, so a group may be only a fragment of its pathway.

1. N-Acetyl-L-aspartate amidohydrolase (rxn00345_c0sr), EC 3.5.1.15
   N-Acetyl-L-aspartate + H2O <=> Acetate + L-Aspartate  (c0sr)
   Genes: fig|6666666.1104745.peg.328 or fig|6666666.1104745.peg.2776 or fig|6666666.1104745.peg.2492

2. L-Aspartate:2-oxoglutarate aminotransferase (rxn00260_c0sr), EC 2.6.1.1
   2-Oxoglutarate + L-Aspartate <=> L-Glutamate + Oxaloacetate  (c0sr)
   Genes: fig|6666666.1104745.peg.889 or fig|6666666.1104745.peg.1314 or fig|6666666.1104745.peg.2901 or fig|6666666.1104745.peg.2553

3. L-Glutamate:ammonia ligase (ADP-forming) (rxn00187_c0sr), EC 6.3.1.2
   ATP + NH3 + L-Glutamate => ADP + Phosphate + L-Glutamine + H+  (c0sr)
   Genes: fig|6666666.1104745.peg.906

4. L-Glutamine amidohydrolase (rxn00189_c0sr), EC 3.5.1.2, 3.5.1.38, 6.3.5.4
   H2O + L-Glutamine => NH3 + L-Glutamate  (c0sr)
   Genes: fig|6666666.1104745.peg.362

5. L-Glutamate:NADP+ oxidoreductase (deaminating) (rxn00184_c0sr), EC 1.4.1.3, 1.4.1.4
   H2O + NADP + L-Glutamate <=> NADPH + NH3 + 2-Oxoglutarate + H+  (c0sr)
   Genes: fig|6666666.1104745.peg.1262

6. L-Glutamate:NADP+ oxidoreductase (transaminating) (rxn00085_c0sr), EC 1.4.1.13
   NADP + 2 L-Glutamate <=> NADPH + 2-Oxoglutarate + L-Glutamine + H+  (c0sr)
   Genes: (fig|6666666.1104745.peg.1972) and (fig|6666666.1104745.peg.1973)

7. L-glutamine:D-fructose-6-phosphate isomerase (deaminating) (rxn00555_c0sr), EC 2.6.1.16
   L-Glutamine + D-fructose-6-phosphate <=> L-Glutamate + D-Glucosamine phosphate  (c0sr)

8. L glutamate 1 carboxy lyase 4 aminobutanoate forming (rxn00194_c0sr), EC 4.1.1.15
   L-Glutamate + H+ => GABA + CO2  (c0sr)
   Genes: fig|6666666.1104745.peg.1553 or fig|6666666.1104745.peg.694

9. L-Citrulline:L-aspartate ligase (AMP-forming) (rxn01434_c0sr), EC 6.3.4.5
   Citrulline + ATP + L-Aspartate <=> PPi + AMP + 2 H+ + L-Argininosuccinate  (c0sr)
   Genes: fig|6666666.1104745.peg.2879

10. 2 Nomega L argininosuccinate arginine lyase fumarate forming (rxn00802_c0sr), EC 4.3.2.1
   L-Argininosuccinate <=> L-Arginine + Fumarate  (c0sr)
   Genes: fig|6666666.1104745.peg.2880

11. L-Aspartate ammonia-lyase (rxn00347_c0sr), EC 3.5.1.38, 4.3.1.1
   L-Aspartate <=> NH3 + Fumarate  (c0sr)
   Genes: fig|6666666.1104745.peg.1791

12. L-Aspartate:ammonia ligase (AMP-forming) (rxn00340_c0sr), EC 6.3.1.1, 6.3.5.4
   ATP + NH3 + L-Aspartate => PPi + AMP + 2 H+ + L-Asparagine  (c0sr)

13. L-Asparagine amidohydrolase (rxn00342_c0sr), EC 3.5.1.1, 3.5.1.38
   H2O + L-Asparagine => NH3 + L-Aspartate  (c0sr)
   Genes: fig|6666666.1104745.peg.1341 or fig|6666666.1104745.peg.7

14. Carbon dioxide ammonia ligase ADP forming carbamate phosphorylating (rxn00113_c0sr), EC 6.3.4.16, 6.3.4.16-
   H2O + 2 ATP + CO2 + NH3 <=> Carbamoylphosphate + 2 ADP + Phosphate + 3 H+  (c0sr)
   Genes: fig|6666666.1104745.peg.1182

15. L-Alanine:NAD+ oxidoreductase (deaminating) (rxn00278_c0sr), EC 1.4.1.1
   H2O + NAD + L-Alanine <=> NADH + NH3 + Pyruvate + H+  (c0sr)
   Genes: fig|6666666.1104745.peg.2835

16. Succinate-semialdehyde:NADP+ oxidoreductase (rxn00509_c0lr), EC 1.2.1.16, 1.2.1.79
   NADP + 4-Oxobutanoate + H2O => NADPH + Succinate + 2 H+  (c0lr)
   Genes: fig|6666666.1104740.peg.1785

17. N-Acetyl-L-aspartate amidohydrolase (rxn00345_c0lr), EC 3.5.1.15
   N-Acetyl-L-aspartate + H2O <=> Acetate + L-Aspartate  (c0lr)
   Genes: fig|6666666.1104740.peg.1565

18. L-Aspartic acid:oxygen oxidoreductase (deaminating) (rxn00262_c0lr), EC 1.4.3.16, 1.4.3.2
   O2 + H2O + L-Aspartate => H2O2 + NH3 + Oxaloacetate  (c0lr)
   Genes: fig|6666666.1104740.peg.754

19. L-Aspartate:2-oxoglutarate aminotransferase (rxn00260_c0lr), EC 2.6.1.1
   2-Oxoglutarate + L-Aspartate <=> L-Glutamate + Oxaloacetate  (c0lr)
   Genes: fig|6666666.1104740.peg.1809 or fig|6666666.1104740.peg.1290

20. L-Glutamate:ammonia ligase (ADP-forming) (rxn00187_c0lr), EC 6.3.1.2
   ATP + NH3 + L-Glutamate => ADP + Phosphate + L-Glutamine + H+  (c0lr)
   Genes: fig|6666666.1104740.peg.2209

21. L-aspartate:L-glutamine amido-ligase (AMP-forming) (rxn00416_c0lr), EC 6.3.5.4
   L-Glutamine + H2O + ATP + L-Aspartate => L-Asparagine + PPi + AMP + L-Glutamate + 2 H+  (c0lr)
   Genes: fig|6666666.1104740.peg.296 or fig|6666666.1104740.peg.910

22. L-Glutamate:NADP+ oxidoreductase (deaminating) (rxn00184_c0lr), EC 1.4.1.3, 1.4.1.4
   H2O + NADP + L-Glutamate <=> NADPH + NH3 + 2-Oxoglutarate + H+  (c0lr)
   Genes: fig|6666666.1104740.peg.612

23. L-Glutamate:NADP+ oxidoreductase (transaminating) (rxn00085_c0lr), EC 1.4.1.13
   NADP + 2 L-Glutamate <=> NADPH + 2-Oxoglutarate + L-Glutamine + H+  (c0lr)
   Genes: (fig|6666666.1104740.peg.245) and (fig|6666666.1104740.peg.246)

24. L-Alanine:2-oxoglutarate aminotransferase (rxn00191_c0lr), EC 2.6.1.2
   2-Oxoglutarate + L-Alanine <=> Pyruvate + L-Glutamate  (c0lr)

25. L-Alanine:NAD+ oxidoreductase (deaminating) (rxn00278_c0lr), EC 1.4.1.1
   H2O + NAD + L-Alanine <=> NADH + NH3 + Pyruvate + H+  (c0lr)

26. L-glutamine:D-fructose-6-phosphate isomerase (deaminating) (rxn00555_c0lr), EC 2.6.1.16
   L-Glutamine + D-fructose-6-phosphate <=> L-Glutamate + D-Glucosamine phosphate  (c0lr)

27. glutaminase (rxn34787_c0lr), EC 3.5.1.2, 3.5.1.38, 6.3.5.4
   H2O + L-Glutamine => NH3 + L-Glutamate  (c0lr)

28. L-Asparagine amidohydrolase (rxn00342_c0lr), EC 3.5.1.1, 3.5.1.38
   H2O + L-Asparagine => NH3 + L-Aspartate  (c0lr)
   Genes: fig|6666666.1104740.peg.478

29. L-Citrulline:L-aspartate ligase (AMP-forming) (rxn01434_c0lr), EC 6.3.4.5
   ATP + L-Aspartate + Citrulline <=> PPi + AMP + 2 H+ + L-Argininosuccinate  (c0lr)
   Genes: fig|6666666.1104740.peg.2128

30. 2 Nomega L argininosuccinate arginine lyase fumarate forming (rxn00802_c0lr), EC 4.3.2.1
   L-Argininosuccinate <=> L-Arginine + Fumarate  (c0lr)
   Genes: fig|6666666.1104740.peg.2129

31. L-Aspartate ammonia-lyase (rxn00347_c0lr), EC 3.5.1.38, 4.3.1.1
   L-Aspartate <=> NH3 + Fumarate  (c0lr)
   Genes: fig|6666666.1104740.peg.1699

32. Succinate-semialdehyde:NAD+ oxidoreductase (rxn00508_c0lr), EC 1.2.1.16, 1.2.1.24
   H2O + NAD + 4-Oxobutanoate => NADH + Succinate + 2 H+  (c0lr)
   Genes: fig|6666666.1104740.peg.1785

33. Carbon dioxide ammonia ligase ADP forming carbamate phosphorylating (rxn00113_c0lr), EC 6.3.4.16, 6.3.4.16-
   H2O + 2 ATP + CO2 + NH3 => Carbamoylphosphate + 2 ADP + Phosphate + 3 H+  (c0lr)
   Genes: fig|6666666.1104740.peg.1213 Closed in the default model.